One subsystem of Generated by homology with MetaCyc database (JunGeng/Microbiota-D3), a genome-scale metabolic model of Anaerostipes caccae L1-92: 3 reactions and 4 genes.

1. glucose-1-phosphate thymidylyltransferase;dTDP-glucose pyrophosphorylase, EC 2.7.7.24
   alpha-D-glucopyranose 1-phosphate + H+ + dTTP -> dTDP-alpha-D-glucose + diphosphate  (system)
   Genes: WP_006566847.1 or WP_006568204.1

2. dTDP-glucose 4,6-dehydratase;dTDP-D-glucose 4,6-dehydratase;dTDP-glucose-4,6-dehydratase, EC 4.2.1.46
   dTDP-alpha-D-glucose -> dTDP-4-dehydro-6-deoxy-alpha-D-glucopyranose + H2O  (system)
   Genes: WP_006568205.1

3. dTDP-4-dehydro-6-deoxy-alpha-D-glucose 3,5-epimerase;dTDP-4-dehydrorhamnose 3,5-epimerase;dTDP-4-keto-6-deoxyglucose 3,5-epimerase;dTDP-4-dehydro-6-deoxy-glucose-3,5-epimerase;dTDP-alpha-L-rhamnose synthase, EC 5.1.3.13
   dTDP-4-dehydro-6-deoxy-alpha-D-glucopyranose -> dTDP-4-dehydro-beta-L-rhamnose  (system)
   Genes: rfbC [WP_006568207.1]

Subsystem: dTDP-4-O-demethyl-beta-L-noviose biosynthesis